# Cardiolipin Biosynthesis CL(i-12:0/a-15:0/i-17:0/i-13:0)[rac] (SMP0592050)

Organism: Rattus norvegicus
Category: Metabolite Pathway / Metabolic
Propagated by homology from SMP0363018

## Summary
Cardiolipin (CL) is an important component of the inner mitochondrial membrane where it constitutes about 20% of the total lipid composition. It is essential for the optimal function of numerous enzymes that are involved in mitochondrial energy metabolism (Wikipedia). Cardiolipin biosynthesis occurs mainly in the mitochondria, but there also exists an alternative synthesis route for CDP-diacylglycerol that takes place in the endoplasmic reticulum. This second route may supplement this pathway. All membrane-localized enzymes are coloured dark green in the image. First, dihydroxyacetone phosphate (or glycerone phosphate) from glycolysis is used by the cytosolic enzyme glycerol-3-phosphate dehydrogenase [NAD(+)] to synthesize sn-glycerol 3-phosphate. Second, the mitochondrial outer membrane enzyme glycerol-3-phosphate acyltransferase esterifies an acyl-group to the sn-1 position of sn-glycerol 3-phosphate to form 1-acyl-sn-glycerol 3-phosphate (lysophosphatidic acid or LPA). Third, the enzyme 1-acyl-sn-glycerol-3-phosphate acyltransferase converts LPA into phosphatidic acid (PA or 1,2-diacyl-sn-glycerol 3-phosphate) by esterifying an acyl-group to the sn-2 position of the glycerol backbone. PA is then transferred to the inner mitochondrial membrane to continue cardiolipin synthesis. Fourth, magnesium-dependent phosphatidate cytidylyltransferase catalyzes the conversion of PA into CDP-diacylglycerol. Fifth, CDP-diacylglycerol--glycerol-3-phosphate 3-phosphatidyltransferase synthesizes phosphatidylglycerophosphate (PGP). Sixth, phosphatidylglycerophosphatase and protein-tyrosine phosphatase dephosphorylates PGP to form phosphatidylglycerol (PG). Last, cardiolipin synthase catalyzes the synthesis of cardiolipin by transferring a phosphatidyl group from a second CDP-diacylglycerol to PG. It requires a divalent metal cation cofactor.

## References
PMID 15057822, PMID 22673903, PMID 15489334, PMID 15632090